A KEGG organism pathway
Organism: Equus asinus (ass) (Eukaryotes > Animals > Mammals > Perissodactyla) (part 14 of 14)
The steps and any description are KEGG's general ones. This genome's genes are matched to them by orthology.

[Further reactions]
  5alpha-Pregnane-3,20-dione <=> Allopregnanolone. 5alpha-Pregnane-3,20-dione + NADPH + H+ <=> Allopregnanolone + NADP+ (R08957, EC 1.1.1.213). Catalysed by aldo-keto reductase family 1 member C3: 106824650, 106827241, 106827468, 106846832, 106846833, 106846834, 123281999.
  Allopregnanolone <=> 5alpha-Pregnane-3alpha,17alpha-diol-20-one. Allopregnanolone + [Reduced NADPH---hemoprotein reductase] + Oxygen <=> 5alpha-Pregnane-3alpha,17alpha-diol-20-one + [Oxidized NADPH---hemoprotein reductase] + H2O (R13213, EC 1.14.14.19). Catalysed by steroid 17alpha-monooxygenase / 17alpha-hydroxyprogesterone deacetylase: CYP17A1.
  5alpha-Pregnan-20alpha-ol-3-one <=> 5alpha-Pregnane-3alpha,20alpha-diol. 5alpha-Pregnan-20alpha-ol-3-one + NADPH + H+ <=> 5alpha-Pregnane-3alpha,20alpha-diol + NADP+ (R08960, EC 1.1.1.213). Catalysed by aldo-keto reductase family 1 member C3: 106824650, 106827241, 106827468, 106846832, 106846833, 106846834, 123281999.
  5alpha-Pregnane-3alpha,20alpha-diol <=> Allopregnanolone. 5alpha-Pregnane-3alpha,20alpha-diol + NADP+ <=> Allopregnanolone + NADPH + H+ (R08959, EC 1.1.1.149). Catalysed by 20alpha/3alpha-hydroxysteroid dehydrogenase / dihydrodiol dehydrogenase: LOC106827244.
  N-Acetyl-D-galactosamine <=> N-Acetyl-alpha-D-galactosamine 1-phosphate. N-Acetyl-D-galactosamine + ATP <=> N-Acetyl-alpha-D-galactosamine 1-phosphate + ADP (R08967, EC 2.7.1.157). Catalysed by N-acetylgalactosamine kinase: GALK2 (106838512).
  Links Long-chain acyl-CoA and CoA. Long-chain acyl-CoA + H2O <=> Long-chain fatty acid + CoA (R09450, EC 3.1.2.2). Catalysed by acyl-coenzyme A thioesterase 1/2/4: ACOT4, 106827718, 106827946, 106827948, 123287150; acyl-coenzyme A thioesterase THEM4: THEM4 (106848358); acyl-coenzyme A thioesterase 7: ACOT7; acyl-coenzyme A thioesterase THEM5: THEM5 (106848360); acyl-coenzyme A thioesterase MBLAC2: MBLAC2 (106841214).
  Prostaglandin F2alpha <=> Prostaglandin H2. Thioredoxin + Prostaglandin H2 <=> Thioredoxin disulfide + Prostaglandin F2alpha (R09506, EC 1.11.1.20). Catalysed by prostamide/prostaglandin F2alpha synthase: PRXL2B (106844791).
  FADH2 <=> FAD. FAD + NADPH + H+ <=> FADH2 + NADP+ (R09520, EC 1.5.1.30). Catalysed by biliverdin reductase / flavin reductase: BLVRB.
  Phosphatidylinositol-3,4,5-trisphosphate <=> 1-Phosphatidyl-1D-myo-inositol 3,4-bisphosphate. Phosphatidylinositol-3,4,5-trisphosphate + H2O <=> 1-Phosphatidyl-1D-myo-inositol 3,4-bisphosphate + Orthophosphate (R09827, EC 3.1.3.36, 3.1.3.86). Catalysed by inositol polyphosphate 5-phosphatase INPP5B/F: INPP5B, OCRL; phosphatidylinositol-3,4,5-trisphosphate 5-phosphatase 1: INPP5D (106844848); phosphatidylinositol-3,4,5-trisphosphate 5-phosphatase 2: INPPL1 (106831625); inositol polyphosphate 5-phosphatase INPP5E: INPP5E; synaptojanin: SYNJ1, SYNJ2.
  Leukotriene C4 <=> Leukotriene D4. Leukotriene C4 + H2O <=> Leukotriene D4 + L-Glutamate (R09875, EC 3.4.19.14). Catalysed by gamma-glutamyltranspeptidase / glutathione hydrolase / leukotriene-C4 hydrolase: GGT5, GGT1.
  2,3-Epoxymenaquinone <=> Menaquinol. 2,3-Epoxymenaquinone + Gla protein + H2O <=> Menaquinol + Gla protein precursor + CO2 + Oxygen (R09991, EC 4.1.1.90). Catalysed by vitamin K-dependent gamma-carboxylase: GGCX.
  2,3-Epoxymenaquinone <=> Menaquinone. 2,3-Epoxymenaquinone + Dithiothreitol <=> Menaquinone + Oxidized dithiothreitol + H2O (R09992, EC 1.17.4.4). Catalysed by vitamin-K-epoxide reductase (warfarin-sensitive): VKORC1L1, VKORC1.
  Linamarin <=> Acetone cyanohydrin. Linamarin + H2O <=> Acetone cyanohydrin + beta-D-Glucose (R10040, EC 3.2.1.21). Catalysed by beta-glucosidase: 106829631.
  N-Acetylaspartylglutamylglutamate <=> N-Acetylaspartylglutamate. N-Acetylaspartylglutamylglutamate + H2O <=> N-Acetylaspartylglutamate + L-Glutamate (R10688, EC 3.4.17.21). Catalysed by glutamate carboxypeptidase II (folate hydrolase 1): FOLH1 (106822677).
  N-Acetylaspartylglutamate <=> N-Acetyl-L-aspartate. ATP + N-Acetyl-L-aspartate + L-Glutamate <=> ADP + Orthophosphate + N-Acetylaspartylglutamate (R10678, EC 6.3.2.41, 6.3.2.42). Catalysed by beta-citrylglutamate/N-acetylaspartylglutamate synthase: RIMKLB; N-acetylaspartylglutamate/N-acetylaspartylglutamylglutamate synthase: RIMKLA (106847814).
  N-Acetylaspartylglutamate <=> N-Acetyl-L-aspartate. N-Acetylaspartylglutamate + H2O <=> N-Acetyl-L-aspartate + L-Glutamate (R10687, EC 3.4.17.21). Catalysed by glutamate carboxypeptidase II (folate hydrolase 1): FOLH1.
  N-Acetylaspartylglutamylglutamate <=> N-Acetylaspartylglutamate. ATP + N-Acetylaspartylglutamate + L-Glutamate <=> ADP + Orthophosphate + N-Acetylaspartylglutamylglutamate (R10693, EC 6.3.2.42). Catalysed by N-acetylaspartylglutamate/N-acetylaspartylglutamylglutamate synthase: RIMKLA.
  Very-long-chain (3R)-3-hydroxyacyl-CoA <=> Very-long-chain 3-oxoacyl-CoA. Very-long-chain (3R)-3-hydroxyacyl-CoA + NADP+ <=> Very-long-chain 3-oxoacyl-CoA + NADPH + H+ (R10826, EC 1.1.1.330). Catalysed by 17beta-estradiol 17-dehydrogenase / very-long-chain 3-oxoacyl-CoA reductase: HSD17B12, 106848436.
  Very-long-chain (3R)-3-hydroxyacyl-CoA <=> Very-long-chain trans-2,3-dehydroacyl-CoA. Very-long-chain (3R)-3-hydroxyacyl-CoA <=> Very-long-chain trans-2,3-dehydroacyl-CoA + H2O (R10827, EC 4.2.1.134). Catalysed by very-long-chain (3R)-3-hydroxyacyl-CoA dehydratase: HACD2 (106823720), HACD4 (106833939), HACD1 (106834423), HACD3 (106840593).
  1-Phosphatidyl-1D-myo-inositol 3,5-bisphosphate <=> 1-Phosphatidyl-1D-myo-inositol 5-phosphate. 1-Phosphatidyl-1D-myo-inositol 3,5-bisphosphate + H2O <=> 1-Phosphatidyl-1D-myo-inositol 5-phosphate + Orthophosphate (R10928, EC 3.1.3.95). Catalysed by myotubularin: MTM1; myotubularin-related protein 1/2: MTMR2 (106827511), MTMR1 (106834960); myotubularin-related protein 3/4: MTMR4 (106821929), MTMR3 (106827234); myotubularin-related protein 6/7/8: MTMR7 (106828210), MTMR6 (106832444); myotubularin-related protein 14: MTMR14 (106835605).
  1-Phosphatidyl-1D-myo-inositol 5-phosphate <=> 1-Phosphatidyl-D-myo-inositol 4,5-bisphosphate. ATP + 1-Phosphatidyl-1D-myo-inositol 5-phosphate <=> ADP + 1-Phosphatidyl-D-myo-inositol 4,5-bisphosphate (R05803, EC 2.7.1.149). Catalysed by 1-phosphatidylinositol-5-phosphate 4-kinase: PIP4K2B (106826378), PIP4K2C (106833008), PIP4K2A (106846318).
  (S)-2-Aminobutanoate <=> 2-Oxobutanoate. (S)-2-Aminobutanoate + 2-Oxoglutarate <=> 2-Oxobutanoate + L-Glutamate (R10991, EC 2.6.1.42). Catalysed by branched-chain amino acid aminotransferase: BCAT1, BCAT2.
  (S)-2-Aminobutanoate <=> 2-Oxobutanoate. L-Alanine + 2-Oxobutanoate <=> Pyruvate + (S)-2-Aminobutanoate (R10992, EC 2.6.1.44). Catalysed by alanine-glyoxylate transaminase / (R)-3-amino-2-methylpropionate-pyruvate transaminase: AGXT2.
  (S)-2-Aminobutanoate <=> gamma-L-Glutamyl-L-2-aminobutyrate. ATP + L-Glutamate + (S)-2-Aminobutanoate <=> ADP + Orthophosphate + gamma-L-Glutamyl-L-2-aminobutyrate (R10993, EC 6.3.2.2). Catalysed by glutamate---cysteine ligase catalytic subunit: GCLC; glutamate---cysteine ligase regulatory subunit: GCLM.
  gamma-L-Glutamyl-L-2-aminobutyrate <=> Ophthalmate. ATP + gamma-L-Glutamyl-L-2-aminobutyrate + Glycine <=> ADP + Orthophosphate + Ophthalmate (R10994, EC 6.3.2.3). Catalysed by glutathione synthase: GSS.
  Isomaltose <=> D-Glucose. Isomaltose + H2O <=> alpha-D-Glucose + D-Glucose (R01718, EC 3.2.1.10). Catalysed by sucrase-isomaltase: SI.
  1-Phosphatidyl-1D-myo-inositol 3,5-bisphosphate <=> 1-Phosphatidyl-1D-myo-inositol 3-phosphate. 1-Phosphatidyl-1D-myo-inositol 3,5-bisphosphate + H2O <=> 1-Phosphatidyl-1D-myo-inositol 3-phosphate + Orthophosphate (R12124, EC 3.1.3.-). Catalysed by phosphatidylinositol 3,5-bisphosphate 5-phosphatase: FIG4 (106829753).
  Polyprenol <=> Dolichol. Dolichol + NADP+ <=> Polyprenol + NADPH + H+ (R12299, EC 1.3.1.94). Catalysed by 3-oxo-5-alpha-steroid 4-dehydrogenase 3 / polyprenol reductase: SRD5A3.
  Dolichol <=> Dolichyl phosphate. CTP + Dolichol <=> CDP + Dolichyl phosphate (R01018, EC 2.7.1.108). Catalysed by dolichol kinase: DOLK (106845417).
  Dolichol <=> Dolichal. Dolichol + NADP+ <=> Dolichal + NADPH + H+ (R13403, EC 1.1.1.441). Catalysed by polyprenol dehydrogenase [NAD(P)H]: DHRSX (106821897).
  Dolichal <=> ditrans,polycis-Polyprenal. Dolichal + NADP+ <=> ditrans,polycis-Polyprenal + NADPH + H+ (R13444, EC 1.3.1.94). Catalysed by 3-oxo-5-alpha-steroid 4-dehydrogenase 3 / polyprenol reductase: SRD5A3.
  C22972 <=> C22966 + Hexadecanoic acid. C22972 + H2O <=> C22966 + Hexadecanoic acid (R12687, EC 3.-.-.-). Catalysed by GPI inositol-deacylase: PGAP1.
  C22966 <=> C22967. C22966 + H2O <=> C22967 + Unsaturated fatty acid (R13395, EC 3.1.1.-). Catalysed by post-GPI attachment to proteins factor 3: PGAP3.
  Daidzin <=> Daidzein. Daidzin + H2O <=> Daidzein + beta-D-Glucose (R13051, EC 3.2.1.21). Catalysed by beta-glucosidase: 106829631.
  Sialyl-3-paragloboside <=> IV4GalNAcb-SPG ganglioside. Sialyl-3-paragloboside + UDP-N-acetyl-D-galactosamine <=> IV4GalNAcb-SPG ganglioside + UDP (R13169, EC 2.4.1.165). Catalysed by beta-1,4-N-acetylgalactosaminyltransferase 2: B4GALNT2 (106826472).
  Globo-H <=> Globo-A. Globo-H + UDP-N-acetyl-D-galactosamine <=> Globo-A + UDP (R13171, EC 2.4.1.40). Catalysed by histo-blood group ABO system transferase: 106829212, 106829214, 106845296, 106845360, 123275605.
  Globo-H <=> Globo-B. Globo-H + UDP-D-galactose <=> Globo-B + UDP (R13172, EC 2.4.1.37). Catalysed by histo-blood group ABO system transferase: 106829212, 106829214, 106845296, 106845360, 123275605.
  Type II A antigen <=> III3,IV2Fuca,IV3GalNAca-nLc4-Cer. Type II A antigen + GDP-L-fucose <=> III3,IV2Fuca,IV3GalNAca-nLc4-Cer + GDP (R13173, EC 2.4.1.65). Catalysed by galactoside 3(4)-fucosyltransferase 3: 106832782.
  5alpha-Pregnane-3,20-dione <=> 5alpha-Pregnan-17alpha-ol-3,20-dione. 5alpha-Pregnane-3,20-dione + [Reduced NADPH---hemoprotein reductase] + Oxygen <=> 5alpha-Pregnan-17alpha-ol-3,20-dione + [Oxidized NADPH---hemoprotein reductase] + H2O (R13212, EC 1.14.14.19). Catalysed by steroid 17alpha-monooxygenase / 17alpha-hydroxyprogesterone deacetylase: CYP17A1.
  (GlcN)1 (Man)3 (EtN)2 (P)2 (protein)1 (Ino-P)1 <=> (GalNAc)1 (GlcN)1 (Man)3 (EtN)2 (P)2 (protein)1 (Ino-P)1. UDP-N-acetyl-D-galactosamine + G13046 <=> UDP + G13350 (R13390). Catalysed by post-GPI attachment to proteins factor 4: PGAP4 (106831790).
  (GalNAc)1 (GlcN)1 (Man)3 (EtN)2 (P)2 (protein)1 (Ino-P)1 <=> (Gal)1 (GalNAc)1 (GlcN)1 (Man)3 (EtN)2 (P)2 (protein)1 (Ino-P)1. UDP-D-galactose + G13350 <=> UDP + G13351 (R13391, EC 2.4.1.62). Catalysed by ganglioside galactosyltransferase: B3GALT4.
  Polyprenol <=> ditrans,polycis-Polyprenal. Polyprenol + NAD+ <=> ditrans,polycis-Polyprenal + NADH + H+ (R13402, EC 1.1.1.441). Catalysed by polyprenol dehydrogenase [NAD(P)H]: DHRSX.
  21-Deoxycortisol <=> 11beta-Hydroxyandrost-4-ene-3,17-dione. 21-Deoxycortisol + [Reduced NADPH---hemoprotein reductase] + Oxygen <=> 11beta-Hydroxyandrost-4-ene-3,17-dione + Acetate + [Oxidized NADPH---hemoprotein reductase] + H2O (R13460, EC 1.14.14.32). Catalysed by steroid 17alpha-monooxygenase / 17alpha-hydroxyprogesterone deacetylase: CYP17A1.
  Acyl-[acyl-carrier protein] + Malonyl-[acyl-carrier protein] <=> 3-Oxoacyl-[acyl-carrier protein] + CO2 + Acyl-carrier protein (R02768, EC 2.3.1.179). Catalysed by 3-oxoacyl-[acyl-carrier-protein] synthase II: OXSM.

[Other genes on the map]
  UQCRFS1 (106834965): cytochrome b-c1 complex subunit Rieske, mitochondrial [K00411; EC 7.1.1.8]
  CYTB (808065): cytochrome b [K00412]
  CYC1 (106841912): ubiquinol-cytochrome c reductase cytochrome c1 subunit [K00413]
  UQCRC1 (106830662): cytochrome b-c1 complex subunit 1, mitochondrial isoform X1 [K00414]
  UQCRC2 (106841746): cytochrome b-c1 complex subunit 2, mitochondrial [K00415]
  UQCRH (106822600): ubiquinol-cytochrome c reductase subunit 6 [K00416]
  UQCRB (106835419): ubiquinol-cytochrome c reductase subunit 7 [K00417]
  UQCRQ (106841008): ubiquinol-cytochrome c reductase subunit 8 [K00418]
  UQCR10 (106827325): ubiquinol-cytochrome c reductase subunit 9 [K00419]
  UQCR11 (106834176): ubiquinol-cytochrome c reductase subunit 10 [K00420]
  SCD5 (106846485): LOW QUALITY PROTEIN: stearoyl-CoA desaturase 5 [K00507; EC 1.14.19.1]
  SCD (106846751): stearoyl-CoA desaturase [K00507; EC 1.14.19.1]
  B3GAT1 (106846908): galactosylgalactosylxylosylprotein 3-beta-glucuronosyltransferase 1 isoform X2 [K00735; EC 2.4.1.135]
  ST6GAL2 (106829390): beta-galactoside alpha-2,6-sialyltransferase 2 isoform X1 [K00779; EC 2.4.3.1]
  ATP4A (106829240): potassium-transporting ATPase alpha chain 1 [K01542; EC 7.2.2.19]
  ATP4B (106848204): potassium-transporting ATPase subunit beta [K01543; EC 7.2.2.19]
  ATP12A (106827635): LOW QUALITY PROTEIN: potassium-transporting ATPase alpha chain 2 [K01544; EC 7.2.2.19]
  GLCE (106835661): D-glucuronyl C5-epimerase [K01793; EC 5.1.3.17]
  ATP8 (808062): ATP synthase F0 subunit 8 [K02125]
  ATP6 (808063): ATP synthase F0 subunit 6 [K02126]
  ATP5PB (106828604): ATP synthase F(0) complex subunit B1, mitochondrial [K02127]
  ATP5MC1 (106826529): ATP synthase F(0) complex subunit C1, mitochondrial isoform X1 [K02128]
  ATP5MC2 (106828058): ATP synthase F(0) complex subunit C2, mitochondrial [K02128]
  ATP5MC3 (106837906): ATP synthase F(0) complex subunit C3, mitochondrial isoform X1 [K02128]
  ATP5ME (106825438): ATP synthase subunit e, mitochondrial [K02129]
  ATP5MF (106840497): ATP synthase subunit f, mitochondrial [K02130]
  ATP5PF (106842470): ATP synthase-coupling factor 6, mitochondrial [K02131]
  ATP5F1A (106823353): ATP synthase subunit alpha, mitochondrial [K02132]
  ATP5F1B (106832969): ATP synthase subunit beta, mitochondrial [K02133; EC 7.1.2.2]
  ATP5F1D (106834227): ATP synthase subunit delta, mitochondrial [K02134]
  ATP5F1E (106824394): ATP synthase subunit epsilon, mitochondrial [K02135]
  ATP5F1C (106831232): ATP synthase subunit gamma, mitochondrial isoform X1 [K02136]
  ATP5PO (106832829): ATP synthase subunit O, mitochondrial [K02137]
  ATP5PD (106830277): ATP synthase subunit d, mitochondrial [K02138]
  ATP5MG (106840280): ATP synthase subunit g, mitochondrial [K02140]
  ATP6V1H (106829587): V-type proton ATPase subunit H isoform X2 [K02144]
  ATP6V1A (106829494): V-type proton ATPase catalytic subunit A [K02145; EC 7.1.2.2]
  ATP6V0D1 (106822427): V-type proton ATPase subunit d 1 [K02146]
  ATP6V0D2 (106829848): V-type proton ATPase subunit d 2 isoform X1 [K02146]
  ATP6V1B1 (106828308): V-type proton ATPase subunit B, kidney isoform [K02147]
  ATP6V1B2 (106831206): V-type proton ATPase subunit B, brain isoform [K02147]
  ATP6V1C1 (106822447): V-type proton ATPase subunit C 1 isoform X1 [K02148]
  ATP6V1C2 (106846046): V-type proton ATPase subunit C 2 isoform X1 [K02148]
  ATP6V1D (106827801): V-type proton ATPase subunit D [K02149]
  ATP6V1E2 (106826415): V-type proton ATPase subunit E 2 [K02150]
  ATP6V1E1 (106839440): V-type proton ATPase subunit E 1 [K02150]
  ATP6V1F (106839535): V-type proton ATPase subunit F [K02151]
  ATP6V1G3 (106823534): V-type proton ATPase subunit G 3 [K02152]
  ATP6V1G1 (106824221): V-type proton ATPase subunit G 1 [K02152]
  ATP6V1G2 (106825027): V-type proton ATPase subunit G 2 [K02152]
  ATP6V0E2 (106824297): V-type proton ATPase subunit e 2 [K02153]
  ATP6V0E1 (106837349): V-type proton ATPase subunit e 1 [K02153]
  ATP6V0A1 (106826331): V-type proton ATPase 116 kDa subunit a1 isoform X1 [K02154]
  ATP6V0A2 (106842224): V-type proton ATPase 116 kDa subunit a2 [K02154]
  ATP6V0A4 (106842640): V-type proton ATPase 116 kDa subunit a isoform X1 [K02154]
  TCIRG1 (106844252): V-type proton ATPase 116 kDa subunit a3 isoform X1 [K02154]
  ATP6V0C (106836253): V-type proton ATPase 16 kDa proteolipid subunit [K02155]
  106836254: V-type H+-transporting ATPase 16kDa proteolipid subunit [K02155]
  COX1 (808066): cytochrome c oxidase subunit I [K02256; EC 7.1.1.9]
  COX11 (106827544): cytochrome c oxidase assembly protein subunit 11 [K02258]
  COX17 (106829186): cytochrome c oxidase assembly protein subunit 17 [K02260]
  COX2 (808064): cytochrome c oxidase subunit II [K02261]
  COX3 (808054): cytochrome c oxidase subunit III [K02262]
  COX4I1 (106829176): cytochrome c oxidase subunit 4 [K02263]
  COX4I2 (106833711): cytochrome c oxidase subunit 4 [K02263]
  COX5A (106831275): cytochrome c oxidase subunit 5a [K02264]
  COX5B (106842542): cytochrome c oxidase subunit 5b [K02265]
  COX6A2 (106831875): cytochrome c oxidase subunit 6a [K02266]
  COX6A1 (106844790): cytochrome c oxidase subunit 6a [K02266]
  COX6B1 (106829247): cytochrome c oxidase subunit 6b [K02267]
  COX6C (106842364): cytochrome c oxidase subunit 6c [K02268]
  123285498: cytochrome c oxidase subunit 6c [K02268]
  COX7A2L (106842554): cytochrome c oxidase subunit 7a [K02270]
  COX7A2 (106848636): cytochrome c oxidase subunit 7a [K02270]
  COX7B2 (106841238): cytochrome c oxidase subunit 7b [K02271]
  COX7B (106846922): cytochrome c oxidase subunit 7b [K02271]
  COX7C (106841203): cytochrome c oxidase subunit 7c [K02272]
  COX8A (106833641): cytochrome c oxidase subunit 8 [K02273]
  COX8C (123286886): cytochrome c oxidase subunit 8 [K02273]
  FUOM (106841084): fucose mutarotase isoform X3 [K02431; EC 5.1.3.29]
  GNPDA1 (106836971): glucosamine-6-phosphate isomerase 1 [K02564; EC 3.5.99.6]
  GNPDA2 (106841266): glucosamine-6-phosphate isomerase 2 [K02564; EC 3.5.99.6]
  NDST1 (106838501): bifunctional heparan sulfate N-deacetylase/N-sulfotransferase 1 isoform X1 [K02576; EC 3.5.1.-, 2.8.2.8]
  NDST2 (106843542): bifunctional heparan sulfate N-deacetylase/N-sulfotransferase 2 isoform X1 [K02577; EC 3.5.1.-, 2.8.2.8]
  106842421: bifunctional heparan sulfate N-deacetylase/N-sulfotransferase 3 [K02578; EC 3.5.1.-, 2.8.2.8]
  106840255: bifunctional heparan sulfate N-deacetylase/N-sulfotransferase 4 [K02579; EC 3.5.1.-, 2.8.2.8]
  SLC33A1 (106824432): MFS transporter, PAT family, solute carrier family 33 (acetyl-CoA transportor), member 1 [K03372; EC 2.3.1.-]
  ATP6V0B (106847913): V-type proton ATPase 21 kDa proteolipid subunit [K03661]
  ATP6AP1 (106826656): V-type proton ATPase subunit S1 isoform X1 [K03662]
  ST3GAL6 (106824252): type 2 lactosamine alpha-2,3-sialyltransferase isoform X2 [K03792; EC 2.4.3.6]
  NDUFS4 (106843348): NADH dehydrogenase [ubiquinone] iron-sulfur protein 4, mitochondrial [K03937]
  NDUFS5 (106830578): NADH dehydrogenase [ubiquinone] iron-sulfur protein 5 isoform X2 [K03938]
  NDUFS6 (106835886): NADH dehydrogenase [ubiquinone] iron-sulfur protein 6, mitochondrial [K03939]
  NDUFV3 (106829925): NADH dehydrogenase [ubiquinone] flavoprotein 3, mitochondrial isoform X1 [K03944]
  NDUFA1 (106845129): NADH dehydrogenase [ubiquinone] 1 alpha subcomplex subunit 1 [K03945]
  NDUFA2 (106823773): NADH dehydrogenase [ubiquinone] 1 alpha subcomplex subunit 2 [K03946]
  NDUFA3 (106840869): NADH dehydrogenase [ubiquinone] 1 alpha subcomplex subunit 3 isoform X2 [K03947]
  106848374: NADH dehydrogenase (ubiquinone) 1 alpha subcomplex subunit 3 [K03947]
  106829331: NADH dehydrogenase (ubiquinone) 1 alpha subcomplex subunit 4 [K03948]
  COXFA4L2 (106832994): NADH dehydrogenase [ubiquinone] 1 alpha subcomplex subunit 4-like 2 [K03948]
  COXFA4 (106834450): cytochrome c oxidase subunit NDUFA4 [K03948]
  NDUFA5 (106829867): NADH dehydrogenase [ubiquinone] 1 alpha subcomplex subunit 5 [K03949]
  NDUFA6 (106848494): NADH dehydrogenase [ubiquinone] 1 alpha subcomplex subunit 6 [K03950]
  NDUFA7 (106844493): NADH dehydrogenase [ubiquinone] 1 alpha subcomplex subunit 7 isoform X5 [K03951]
  NDUFA8 (106837867): NADH dehydrogenase [ubiquinone] 1 alpha subcomplex subunit 8 [K03952]
  NDUFA9 (106831495): NADH dehydrogenase [ubiquinone] 1 alpha subcomplex subunit 9, mitochondrial [K03953]
  NDUFA10 (106832206): NADH dehydrogenase [ubiquinone] 1 alpha subcomplex subunit 10, mitochondrial isoform X1 [K03954]
  NDUFAB1 (106846147): acyl carrier protein, mitochondrial isoform X2 [K03955]
  NDUFA11 (106832748): NADH dehydrogenase [ubiquinone] 1 alpha subcomplex subunit 11 [K03956]
  NDUFB1 (106825375): NADH dehydrogenase [ubiquinone] 1 beta subcomplex subunit 1 [K03957]
  NDUFB2 (106842621): NADH dehydrogenase [ubiquinone] 1 beta subcomplex subunit 2, mitochondrial [K03958]
  NDUFB3 (106823500): NADH dehydrogenase [ubiquinone] 1 beta subcomplex subunit 3 [K03959]
  NDUFB4 (106823734): NADH dehydrogenase [ubiquinone] 1 beta subcomplex subunit 4 [K03960]
  NDUFB5 (106829307): NADH dehydrogenase [ubiquinone] 1 beta subcomplex subunit 5, mitochondrial [K03961]
  NDUFB6 (106841469): NADH dehydrogenase [ubiquinone] 1 beta subcomplex subunit 6 [K03962]
  NDUFB7 (106844306): NADH dehydrogenase [ubiquinone] 1 beta subcomplex subunit 7 isoform X2 [K03963]
  NDUFB8 (106846749): NADH dehydrogenase [ubiquinone] 1 beta subcomplex subunit 8, mitochondrial [K03964]
  NDUFB9 (106839361): NADH dehydrogenase [ubiquinone] 1 beta subcomplex subunit 9 [K03965]
  NDUFB10 (106836226): NADH dehydrogenase [ubiquinone] 1 beta subcomplex subunit 10 [K03966]
  NDUFC1 (106838418): NADH dehydrogenase [ubiquinone] 1 subunit C1, mitochondrial [K03967]
  NDUFC2 (106842890): NADH dehydrogenase (ubiquinone) 1 subunit C2 [K03968]
  GPAA1 (106841881): glycosylphosphatidylinositol anchor attachment 1 protein [K05289]
  PIGK (106836585): GPI-anchor transamidase [K05290]
  PIGS (106844582): GPI transamidase component PIG-S isoform X1 [K05291]
  PIGT (106843019): GPI transamidase component PIG-T isoform X1 [K05292]
  PIGU (106824935): phosphatidylinositol glycan anchor biosynthesis class U protein isoform X1 [K05293]
  106826627: cytochrome c [K08738]
  CYCS (106829744): cytochrome c [K08738]
  B4GALNT3 (106831525): beta-1,4-N-acetylgalactosaminyltransferase 3 [K09656; EC 2.4.1.244]
  B4GALNT4 (106825357): N-acetyl-beta-glucosaminyl-glycoprotein 4-beta-N-acetylgalactosaminyltransferase 1 isoform X1 [K09657; EC 2.4.1.244]
  CHST8 (106829189): carbohydrate sulfotransferase 8 isoform X2 [K09672; EC 2.8.2.-]
  CHST9 (106822863): carbohydrate sulfotransferase 9 isoform X1 [K09673; EC 2.8.2.-]
  CHST10 (106823614): carbohydrate sulfotransferase 10 [K09674; EC 2.8.2.-]
  B3GAT2 (106834293): galactosylgalactosylxylosylprotein 3-beta-glucuronosyltransferase 2 isoform X1 [K10157; EC 2.4.1.135]
  FADS1 (106847567): acyl-CoA (8-3)-desaturase isoform X1 [K10224; EC 1.14.19.44]
  NDUFB11 (106847989): NADH dehydrogenase [ubiquinone] 1 beta subcomplex subunit 11, mitochondrial [K11351]
  NDUFA12 (106831170): NADH dehydrogenase [ubiquinone] 1 alpha subcomplex subunit 12 isoform X1 [K11352]
  NDUFA13 (106825466): NADH dehydrogenase [ubiquinone] 1 alpha subcomplex subunit 13 isoform X1 [K11353]
  PDHX (106837492): dihydrolipoamide dehydrogenase-binding protein of pyruvate dehydrogenase complex [K13997]
  PFKFB1 (106834235): 6-phosphofructo-2-kinase/fructose-2, 6-bisphosphatase 1 isoform X1 [K19028; EC 2.7.1.105, 3.1.3.46]
  PFKFB2 (106823219): 6-phosphofructo-2-kinase/fructose-2, 6-bisphosphatase 2 isoform X7 [K19029; EC 2.7.1.105, 3.1.3.46]

The pathway described above: Metabolic pathways - Equus asinus (ass)
KEGG pathway eai01100

[Modules complete in this genome]
  Steroid hormone biosynthesis, cholesterol => pregnenolone => progesterone (M00107)
  C21-Steroid hormone biosynthesis, progesterone => cortisol/cortisone (M00109)
  C19/C18-Steroid hormone biosynthesis, pregnenolone => androstenedione => estrone (M00110)
  Serine biosynthesis, glycerate-3P => serine (M00020)
  GABA (gamma-Aminobutyrate) shunt (M00027)
  Thyroid hormone biosynthesis, tyrosine => triiodothyronine/thyroxine (M00043)
  C10-C20 isoprenoid biosynthesis, non-plant eukaryotes (M00367)
  Urea cycle (M00029)
  Methionine degradation (M00035)
  Ubiquinone biosynthesis, eukaryotes, 4-hydroxybenzoate + polyprenyl-PP => ubiquinone (M00128)
  Ascorbate biosynthesis, animals, glucose-1P => ascorbate (M00129)
  Pyrimidine degradation, uracil => beta-alanine, thymine => 3-aminoisobutanoate (M00046)
  De novo purine biosynthesis, PRPP + glutamine => IMP (M00048)
  Adenine ribonucleotide biosynthesis, IMP => ADP,ATP (M00049)
  Guanine ribonucleotide biosynthesis, IMP => GDP,GTP (M00050)
  Pyrimidine ribonucleotide biosynthesis, UMP => UDP/UTP,CDP/CTP (M00052)
  Inositol phosphate metabolism, PI=> PIP2 => Ins(1,4,5)P3 => Ins(1,3,4,5)P4 (M00130)
  Inositol phosphate metabolism, Ins(1,3,4,5)P4 => Ins(1,3,4)P3 => myo-inositol (M00131)
  Inositol phosphate metabolism, Ins(1,3,4)P3 => phytate (M00132)
  Polyamine biosynthesis, arginine => ornithine => putrescine (M00134)
  Lysine degradation, lysine => saccharopine => acetoacetyl-CoA (M00032)
  Deoxyribonucleotide biosynthesis, ADP/GDP/CDP/UDP => dATP/dGTP/dCTP/dUTP (M00053)
  Methionine salvage pathway (M00034)
  Leucine degradation, leucine => acetoacetate + acetyl-CoA (M00036)
  beta-Oxidation, acyl-CoA synthesis (M00086)
  GABA biosynthesis, eukaryotes, putrescine => GABA (M00135)
  GPI-anchor biosynthesis, core oligosaccharide (M00065)
  Lactosylceramide biosynthesis (M00066)
  C1-unit interconversion, eukaryotes (M00141)
  NADH:ubiquinone oxidoreductase, mitochondria (M00142)
  N-glycan precursor biosynthesis (M00055)
  O-glycan biosynthesis, mucin type core (M00056)
  Glycosaminoglycan biosynthesis, linkage tetrasaccharide (M00057)
  Glycosaminoglycan biosynthesis, chondroitin sulfate backbone (M00058)
  Glycosaminoglycan biosynthesis, heparan sulfate backbone (M00059)
  Cysteine biosynthesis, homocysteine + serine => cysteine (M00338)
  Melatonin biosynthesis, animals, tryptophan => serotonin => melatonin (M00037)
  Tryptophan metabolism, tryptophan => kynurenine => 2-aminomuconate (M00038)
  Catecholamine biosynthesis, tyrosine => dopamine => noradrenaline => adrenaline (M00042)
  Tyrosine degradation, tyrosine => homogentisate (M00044)
  Histidine degradation, histidine => N-formiminoglutamate => glutamate (M00045)
  Creatine pathway (M00047)
  NADH dehydrogenase (ubiquinone) Fe-S protein/flavoprotein complex, mitochondria (M00143)
  NADH dehydrogenase (ubiquinone) 1 alpha subcomplex (M00146)
  NADH dehydrogenase (ubiquinone) 1 beta subcomplex (M00147)
  Succinate dehydrogenase (ubiquinone) (M00148)
  Citrate cycle, first carbon oxidation, oxaloacetate => 2-oxoglutarate (M00010)
  Citrate cycle, second carbon oxidation, 2-oxoglutarate => oxaloacetate (M00011)
  Glycolysis, core module involving three-carbon compounds (M00002)
  Gluconeogenesis, oxaloacetate => fructose-6P (M00003)
  Pentose phosphate pathway (Pentose phosphate cycle) (M00004)
  PRPP biosynthesis, ribose-5P => PRPP (M00005)
  Pentose phosphate pathway, oxidative phase, glucose-6P => ribulose-5P (M00006)
  Glycolysis (Embden-Meyerhof pathway), glucose => pyruvate (M00001)
  Glutathione biosynthesis, glutamate => glutathione (M00118)
  Fatty acid elongation in endoplasmic reticulum (M00415)
  Pentose phosphate pathway, non-oxidative phase, fructose-6P => ribose-5P (M00007)
  Citrate cycle (TCA cycle, Krebs cycle) (M00009)
  Cholecalciferol biosynthesis (M00103)
  Bile acid biosynthesis, cholesterol => cholate/chenodeoxycholate (M00104)
  Conjugated bile acid biosynthesis, cholate => taurocholate/glycocholate (M00106)
  Glucuronate pathway (uronate pathway) (M00014)
  Proline biosynthesis, glutamate => proline (M00015)
  Coenzyme A biosynthesis, pantothenate => CoA (M00120)
  C5 isoprenoid biosynthesis, mevalonate pathway (M00095)
  Acylglycerol degradation (M00098)
  Sphingosine biosynthesis (M00099)
  Sphingosine degradation (M00100)
  Cholesterol biosynthesis, FPP => cholesterol (M00101)
  Propanoyl-CoA metabolism, propanoyl-CoA => succinyl-CoA (M00741)
  Cytochrome bc1 complex respiratory unit (M00151)
  Cytochrome bc1 complex (M00152)
  Cytochrome c oxidase (M00154)
  UDP-Glc biosynthesis, Glc => UDP-Glc (M00549)
  Betaine biosynthesis, choline => betaine (M00555)
  Glycine cleavage system (M00621)
  Sulfoglycolipids biosynthesis, ceramide/1-alkyl-2-acylglycerol => sulfatide/seminolipid (M00067)
  Glycosphingolipid biosynthesis, globo-series, LacCer => Gb4Cer (M00068)
  Glycosphingolipid biosynthesis, ganglio series, LacCer => GT3 (M00069)
  Glycosphingolipid biosynthesis, lacto-series, LacCer => Lc4Cer (M00070)
  Glycosphingolipid biosynthesis, neolacto-series, LacCer => nLc4Cer (M00071)
  N-glycosylation by oligosaccharyltransferase (M00072)
  N-glycan precursor trimming (M00073)
  N-glycan biosynthesis, complex type (M00075)
  Dermatan sulfate degradation (M00076)
  Chondroitin sulfate degradation (M00077)
  F-type ATPase, eukaryotes (M00158)
  V-type ATPase, eukaryotes (M00160)
  Heparan sulfate degradation (M00078)
  Keratan sulfate degradation (M00079)
  Fatty acid biosynthesis, initiation (M00082)
  Fatty acid biosynthesis, elongation (M00083)
  Pyruvate oxidation, pyruvate => acetyl-CoA (M00307)
  Fatty acid elongation in mitochondria (M00085)
  beta-Oxidation (M00087)
  Triacylglycerol biosynthesis (M00089)
  Phosphatidylcholine (PC) biosynthesis, choline => PC (M00090)
  Phosphatidylcholine (PC) biosynthesis, PE => PC (M00091)
  Phosphatidylethanolamine (PE) biosynthesis, ethanolamine => PE (M00092)
  Ceramide biosynthesis (M00094)
  beta-Oxidation, peroxisome, VLCFA (M00861)
  Fatty acid biosynthesis in mitochondria, animals (M00873)
  Tetrahydrobiopterin biosynthesis, GTP => BH4 (M00842)
  Arginine biosynthesis, ornithine => arginine (M00844)
  Glycogen degradation, glycogen => glucose-6P (M00855)
  Glycogen biosynthesis, glucose-1P => glycogen/starch (M00854)
  Lipoic acid biosynthesis, eukaryotes, octanoyl-ACP => dihydrolipoyl-H (M00882)
  Lipoic acid biosynthesis, animals and bacteria, octanoyl-ACP => dihydrolipoyl-H => dihydrolipoyl-E2 (M00883)
  Molybdenum cofactor biosynthesis, GTP => molybdenum cofactor (M00880)
  UDP-GlcNAc biosynthesis, eukaryotes, Fru-6P => UDP-GlcNAc (M00892)
  O-glycan biosynthesis, mannose type (core M3) (M00872)
  beta-Oxidation, peroxisome, tri/dihydroxycholestanoyl-CoA => choloyl/chenodeoxycholoyl-CoA (M00862)
  Pyrimidine deoxyribonucleotide biosynthesis, UDP => dTTP (M00938)
  Proline degradation, proline => glutamate (M00970)
  Proline metabolism (M00972)
  Guanine ribonucleotide degradation, GMP => Urate (M00959)
  CMP-Neu5Ac/Neu5Gc biosynthesis, animals, UDP-GlcNAc => CMP-Neu5Ac => CMP-Neu5Gc (M00955)
  Betaine metabolism, animals, betaine => glycine (M00974)
  Adenine ribonucleotide degradation, AMP => Urate (M00958)
  NAD biosynthesis, tryptophan => quinolinate => NAD (M00912)
  GDP-L-Fuc biosynthesis, GDP-Man => GDP-L-Fuc (M01016)
  C19-Steroid hormone biosynthesis (androgen backdoor pathway), pregnenolone => androsterone => dihydrotestosterone (M00977)
  GPI-anchor remodeling (M00983)
  UDP-GlcNAc biosynthesis, GlcNAc => UDP-GlcNAc (M01003)
  GDP-Man biosynthesis, Man => GDP-Man (M01015)
  GDP-L-Fuc biosynthesis, L-Fuc => GDP-L-Fuc (M01001)
  GDP-Man biosynthesis, Fru-6P => GDP-Man (M01000)
  C19-Steroid hormone biosynthesis, pregnenolone => testosterone => dihydrotestosterone (M00976)
